De Novo Triacylglycerol Biosynthesis TG(22:0/8:0/18:0) (SMP0026561, PW027436)

Organism: Homo sapiens
Category: Metabolic

Summary:
A triglyceride (TG, triacylglycerol, TAG, or triacylglyceride) is an ester derived from glycerol and three fatty acids. Triglycerides are the main constituents of body fat in humans and other animals, as well as vegetable fat. They are also present in the blood to enable the bidirectional transference of adipose fat and blood glucose from the liver, and are a major component of human skin oils. (Wikipedia) De novo biosynthesis of triglycerides is also known as the phosphatidic acid pathway, and it is mainly associated with the liver and adipose tissue. All membrane-localized enzymes are coloured dark green in the image. First, dihydroxyacetone phosphate (or glycerone phosphate) from glycolysis is used by the cytosolic enzyme glycerol-3-phosphate dehydrogenase [NAD(+)] to synthesize sn-glycerol 3-phosphate. Second, the mitochondrial outer membrane enzyme glycerol-3-phosphate acyltransferase esterifies an acyl-group to the sn-1 position of sn-glycerol 3-phosphate to form 1-acyl-sn-glycerol 3-phosphate (lysophosphatidic acid or LPA). The next three steps are localized to the endoplasmic reticulum membrane. The enzyme 1-acyl-sn-glycerol-3-phosphate acyltransferase converts LPA into phosphatidic acid (1,2-diacyl-sn-glycerol 3-phosphate) by esterifying an acyl-group to the sn-2 position of the glycerol backbone. Next, magnesium-dependent phosphatidate phosphatase catalyzes the conversion of phosphatidic acid into diacylglycerol. Last, the enzyme diacylglycerol O-acyltransferase synthesizes triacylglycerol from diacylglycerol and a fatty acyl-CoA.

Steps:
1. NADH + Dihydroxyacetone phosphate + Hydrogen Ion => NAD + Glycerol 3-phosphate; catalyst: Glycerol-3-phosphate dehydrogenase [NAD(+)], cytoplasmic (GPD1)
2. Docosanoyl-CoA + Glycerol 3-phosphate => Coenzyme A + LPA(22:0/0:0); catalyst: Glycerol-3-phosphate acyltransferase 1, mitochondrial (GPAM)
3. Octanoyl-CoA + LPA(22:0/0:0) => Coenzyme A + PA(22:0/8:0); catalyst: 1-acyl-sn-glycerol-3-phosphate acyltransferase alpha (AGPAT1)
4. Water + PA(22:0/8:0) => DG(22:0/8:0/0:0) + Phosphate; catalyst: Phosphatidate phosphatase LPIN1 (LPIN1)
5. Stearoyl-CoA + DG(22:0/8:0/0:0) => Coenzyme A + TG(22:0/8:0/18:0); catalyst: Diacylglycerol O-acyltransferase 1 (DGAT1)

Linked pathways:
Glycolysis via Dihydroxyacetone phosphate

Proteins:
Glycerol-3-phosphate acyltransferase 1, mitochondrial (GPAM, Q9HCL2); Glycerol-3-phosphate dehydrogenase [NAD(+)], cytoplasmic (GPD1, P21695); 1-acyl-sn-glycerol-3-phosphate acyltransferase alpha (AGPAT1, Q99943); Diacylglycerol O-acyltransferase 1 (DGAT1, O75907); Phosphatidate phosphatase LPIN1 (LPIN1, Q14693)

Metabolites:
Coenzyme A; DG(22:0/8:0/0:0); Dihydroxyacetone phosphate; Docosanoyl-CoA; Glycerol 3-phosphate; Hydrogen Ion; LPA(22:0/0:0); NAD; NADH; Octanoyl-CoA; PA(22:0/8:0); Phosphate; Stearoyl-CoA; TG(22:0/8:0/18:0); Water

References:
PMID 18238778, PMID 21873652, PMID 16214399, PMID 8944226, PMID 24549054, PMID 7772607, PMID 14702039, PMID 17974005